One subsystem of Arabidopsis_thaliana_SEED_model (dengxiao01/model_contorl), a genome-scale metabolic model of Arabidopsis thaliana: 9 reactions and 5 genes.
The model file names no subsystems; reactions are grouped by the subsystem or pathway that their identifiers have in BiGG, VMH, KEGG or MetaCyc, so a group may be only a fragment of its pathway.

1. Isoleucine transaminase, EC 2.6.1.42
   2-Oxoglutarate + L-Isoleucine <=> L-Glutamate + 3MOP  (cytosol_0)
   Genes: BCAT7 or BCAT-1 or BCAT-2 or BCAT3 or AT1G50110

2. branched chain amino acid transaminase, EC 2.6.1.42, 2.6.1.6, 2.6.1.67
   2-Oxoglutarate + L-Leucine <=> L-Glutamate + 4MOP  (cytosol_0)
   Genes: BCAT7 or BCAT-1 or BCAT-2 or BCAT3 or AT1G50110

3. Valine transaminase, EC 2.6.1.42, 2.6.1.6
   2-Oxoglutarate + L-Valine <=> L-Glutamate + 3-Methyl-2-oxobutanoate  (cytosol_0)
   Genes: BCAT7 or BCAT-1 or BCAT-2 or BCAT3 or AT1G50110

4. Isoleucine transaminase d0, EC 2.6.1.42
   2-Oxoglutarate + L-Isoleucine <=> L-Glutamate + 3MOP  (stroma_0)
   Genes: BCAT7 or BCAT-1 or BCAT-2 or BCAT3 or AT1G50110

5. branched chain amino acid transaminase d0, EC 2.6.1.42, 2.6.1.6, 2.6.1.67
   2-Oxoglutarate + L-Leucine <=> L-Glutamate + 4MOP  (stroma_0)
   Genes: BCAT7 or BCAT-1 or BCAT-2 or BCAT3 or AT1G50110

6. Valine transaminase d0, EC 2.6.1.42, 2.6.1.6
   2-Oxoglutarate + L-Valine <=> L-Glutamate + 3-Methyl-2-oxobutanoate  (stroma_0)
   Genes: BCAT7 or BCAT-1 or BCAT-2 or BCAT3 or AT1G50110

7. Isoleucine transaminase m0, EC 2.6.1.42
   2-Oxoglutarate + L-Isoleucine <=> L-Glutamate + 3MOP  (mitochondria_0)
   Genes: BCAT7 or BCAT-1 or BCAT-2 or BCAT3 or AT1G50110

8. branched chain amino acid transaminase m0, EC 2.6.1.42, 2.6.1.6, 2.6.1.67
   2-Oxoglutarate + L-Leucine <=> L-Glutamate + 4MOP  (mitochondria_0)
   Genes: BCAT7 or BCAT-1 or BCAT-2 or BCAT3 or AT1G50110

9. Valine transaminase m0, EC 2.6.1.42, 2.6.1.6
   2-Oxoglutarate + L-Valine <=> L-Glutamate + 3-Methyl-2-oxobutanoate  (mitochondria_0)
   Genes: BCAT7 or BCAT-1 or BCAT-2 or BCAT3 or AT1G50110

Subsystem: Valine, leucine and isoleucine degradation